mcadre_results (LewisLabUCSD/iCHO3K): genome-scale metabolic model of Homo sapiens
File mcadre_results.mat in the GitHub repository LewisLabUCSD/iCHO3K.

The model has 2469 reactions, 1587 metabolites and 1478 genes. Metabolites by compartment: cytosol 698, extracellular space 329, mitochondrion 258, endoplasmic reticulum 99, peroxisome 95, nucleus 66, lysosome 42.

Subsystems (reactions, genes):
- Transport, Extracellular: 430, 192
- Exchange and demand reactions: 342, 0
- Transport, Mitochondrial: 164, 28
- Nucleotides: 146, 101
- Carnitine shuttle: 82, 6
- Transport, Peroxisomal: 66, 0
- Transport, Endoplasmic Reticular: 63, 3
- Inositol Phosphate Metabolism: 51, 55
- R Group Synthesis: 50, 0
- Folate Metabolism: 50, 13
- Transport, Nuclear: 44, 0
- Tyrosine metabolism: 41, 38
- Bile Acid Biosynthesis: 37, 16
- Fatty acid activation: 36, 10
- Glycerophospholipid Metabolism: 35, 61
- Cholesterol Metabolism: 34, 25
- Vitamin A Metabolism: 34, 15
- Transport, Lysosomal: 30, 23
- Glycolysis/Gluconeogenesis: 30, 80
- Valine, Leucine, and Isoleucine Metabolism: 28, 28
- Pyruvate Metabolism: 28, 34
- Fatty acid oxidation: 28, 5
- Glycine, Serine, and Threonine Metabolism: 26, 21
- Steroid Metabolism: 25, 17
- Fatty acid elongation: 25, 5
- Arginine and Proline Metabolism: 20, 14
- Urea cycle/amino group metabolism: 20, 18
- NAD Metabolism: 19, 14
- Pyrimidine Catabolism: 18, 14
- Sphingolipid Metabolism: 18, 13
- Tryptophan metabolism: 17, 18
- Aminosugar Metabolism: 17, 19
- Starch and Sucrose Metabolism: 17, 25
- Fatty acid oxidation, peroxisome: 17, 4
- Cysteine Metabolism: 16, 14
- Citric Acid Cycle: 16, 26
- Pentose Phosphate Pathway: 16, 15
- N-Glycan Biosynthesis: 14, 1
- CYP Metabolism: 13, 15
- Lysine Metabolism: 12, 8
- Glutamate metabolism: 12, 15
- Fatty Acid Metabolism: 12, 9
- Eicosanoid Metabolism: 12, 11
- Biotin Metabolism: 12, 2
- Pentose and Glucuronate Interconversions: 11, 5
- Purine Catabolism: 11, 6
- N-Glycan Degradation: 11, 10
- Glyoxylate and Dicarboxylate Metabolism: 11, 23
- Heme Biosynthesis: 10, 8
- IMP Biosynthesis: 10, 6
- Triacylglycerol Synthesis: 10, 23
- Alanine and Aspartate Metabolism: 10, 10
- Miscellaneous: 10, 26
- Glutathione Metabolism: 10, 16
- Fructose and Mannose Metabolism: 10, 20
- Galactose metabolism: 9, 10
- Vitamin B6 Metabolism: 9, 4
- Propanoate Metabolism: 8, 10
- Pyrimidine Biosynthesis: 8, 6
- Histidine Metabolism: 8, 14
- Taurine and hypotaurine metabolism: 7, 5
- beta-Alanine metabolism: 6, 10
- Phenylalanine metabolism: 6, 9
- Ascorbate and Aldarate Metabolism: 6, 2
- Oxidative Phosphorylation: 6, 92
- ROS Detoxification: 6, 4
- Vitamin D: 5, 2
- CoA Biosynthesis: 5, 7
- Hyaluronan Metabolism: 5, 6
- Thiamine Metabolism: 5, 2
- Riboflavin Metabolism: 4, 4
- Methionine Metabolism: 4, 7
- C5-Branched dibasic acid metabolism: 4, 3
- Salvage Pathway: 3, 2
- D-alanine metabolism: 3, 3
- Tetrahydrobiopterin: 3, 2
- CoA Catabolism: 3, 3
- Limonene and pinene degradation: 3, 2
- Butanoate Metabolism: 2, 8
- Heme Degradation: 2, 4
- Keratan sulfate degradation: 1, 1
- Tyr, Phe, Trp Biosynthesis: 1, 1